AGORA2 Clostridium bolteae 90B3: Unassigned
Organism: Clostridium bolteae 90B3
4 reactions and 9 genes.

1. Oxaloacetate Decarboxylase (OAADC), EC 1.1.1.38, 1.1.1.40, 4.1.1.-, 4.1.1.3
   H+ + Oxaloacetate → CO2 + Pyruvate  (cytosol)
   Genes: HMPREF1089_RS23130 or (HMPREF1089_RS23135 or HMPREF1089_RS14365)

2. ATP:(R)-Glycerate 3-Phosphotransferase Ec:2.7.1.31 (r0339)
   ATP + D-glycerate → 3-Phospho-D-glycerate + ADP + H+  (cytosol)
   Genes: (HMPREF1089_RS21995 or HMPREF1089_RS22265 or WP_002577695.1 or WP_002577658.1) or HMPREF1089_RS09810

3. Isocitrate:NADP+ Oxidoreductase (Decarboxylating) Ec:1.1.1.42 (r0422)
   Isocitrate + NADP+ ⇌ oxalatosuccinate(3-) + H+ + NADPH  (cytosol)
   Genes: HMPREF1089_RS26930

4. Oxalosuccinate:NADP+ Oxidoreductase (Decarboxylating) Ec:1.1.1.42 (r0082)
   oxalatosuccinate(3-) + H+ → 2-Oxoglutarate + CO2  (cytosol)
   Genes: HMPREF1089_RS26930

Genes: HMPREF1089_RS23130, HMPREF1089_RS23135, HMPREF1089_RS14365, HMPREF1089_RS26930, HMPREF1089_RS21995, HMPREF1089_RS22265, WP_002577695.1, WP_002577658.1, HMPREF1089_RS09810